Cardiolipin Biosynthesis CL(a-13:0/i-24:0/18:2(9Z,11Z)/i-18:0)[rac] (SMP0586125)

Organism: Bos taurus
Category: Metabolite Pathway / Metabolic
Propagated by homology from SMP0492051

Description
Cardiolipin (CL) is an important component of the inner mitochondrial membrane where it constitutes about 20% of the total lipid composition. It is essential for the optimal function of numerous enzymes that are involved in mitochondrial energy metabolism (Wikipedia). Cardiolipin biosynthesis occurs mainly in the mitochondria, but there also exists an alternative synthesis route for CDP-diacylglycerol that takes place in the endoplasmic reticulum. This second route may supplement this pathway. All membrane-localized enzymes are coloured dark green in the image. First, dihydroxyacetone phosphate (or glycerone phosphate) from glycolysis is used by the cytosolic enzyme glycerol-3-phosphate dehydrogenase [NAD(+)] to synthesize sn-glycerol 3-phosphate. Second, the mitochondrial outer membrane enzyme glycerol-3-phosphate acyltransferase esterifies an acyl-group to the sn-1 position of sn-glycerol 3-phosphate to form 1-acyl-sn-glycerol 3-phosphate (lysophosphatidic acid or LPA). Third, the enzyme 1-acyl-sn-glycerol-3-phosphate acyltransferase converts LPA into phosphatidic acid (PA or 1,2-diacyl-sn-glycerol 3-phosphate) by esterifying an acyl-group to the sn-2 position of the glycerol backbone. PA is then transferred to the inner mitochondrial membrane to continue cardiolipin synthesis. Fourth, magnesium-dependent phosphatidate cytidylyltransferase catalyzes the conversion of PA into CDP-diacylglycerol. Fifth, CDP-diacylglycerol--glycerol-3-phosphate 3-phosphatidyltransferase synthesizes phosphatidylglycerophosphate (PGP). Sixth, phosphatidylglycerophosphatase and protein-tyrosine phosphatase dephosphorylates PGP to form phosphatidylglycerol (PG). Last, cardiolipin synthase catalyzes the synthesis of cardiolipin by transferring a phosphatidyl group from a second CDP-diacylglycerol to PG. It requires a divalent metal cation cofactor.

References
PMID 16305752, PMID 16276094, PMID 19393038